Reactions with no subsystem in Lactiplantibacillus plantarum (part 2 of 2)
Subsystem of Lactobacillus plantarum strain RI-140 (Tjmoutinho/Lactobacillus), a genome-scale metabolic model of Lactiplantibacillus plantarum. It holds 280 reactions and 247 genes.

140. 12-methyl-3-hydroxy-tetra-decanoyl-ACP hydro-lyase, EC 4.2.1.0
   12-methyl-3-hydroxy-tetra-decanoyl-ACP -> H2O + 12-methyl-trans-tetra-dec-2-enoyl-ACP  (cytosol)

141. 12-methyl-trans-tetra-dec-2-enoyl-ACP:NAD+ oxidoreductase (A-specific), EC 1.3.1.0
   NADH + H+ + 12-methyl-trans-tetra-dec-2-enoyl-ACP -> NAD + 12-methyl-tetra-decanoyl-ACP  (cytosol)
   Genes: 1590_._369_._peg_._274

142. 12-methyl-tetra-decanoyl-ACP:malonyl-[acyl-carrier-protein] C-acyltransferase (decarboxylating), EC 2.3.1.0
   Malonyl-acyl-carrierprotein- + 12-methyl-tetra-decanoyl-ACP -> CO2 + ACP + 14-methyl-3-oxo-hexa-decanoyl-ACP  (cytosol)
   Genes: (1590_._369_._peg_._2046 or 1590_._369_._peg_._264) and 1590_._369_._peg_._268

143. 14-methyl-3-oxo-hexa-decanoyl-ACP:NADP+ oxidoreductase, EC 1.1.1.0
   NADPH + H+ + 14-methyl-3-oxo-hexa-decanoyl-ACP -> NADP + 14-methyl-3-hydroxy-hexa-decanoyl-ACP  (cytosol)

144. 14-methyl-3-hydroxy-hexa-decanoyl-ACP hydro-lyase, EC 4.2.1.0
   14-methyl-3-hydroxy-hexa-decanoyl-ACP -> H2O + 14-methyl-trans-hexa-dec-2-enoyl-ACP  (cytosol)

145. 14-methyl-trans-hexa-dec-2-enoyl-ACP:NAD+ oxidoreductase (A-specific), EC 1.3.1.0
   NADH + H+ + 14-methyl-trans-hexa-dec-2-enoyl-ACP -> NAD + 14-methyl-hexa-decanoyl-ACP  (cytosol)
   Genes: 1590_._369_._peg_._274

146. DNA replication
   -> DNA replication  (cytosol)
   Genes: 1590_._369_._peg_._1019 and 1590_._369_._peg_._1025 and 1590_._369_._peg_._125 and 1590_._369_._peg_._1459 and 1590_._369_._peg_._1466 and 1590_._369_._peg_._1467 and 1590_._369_._peg_._1622 and 1590_._369_._peg_._216 and 1590_._369_._peg_._232 and 1590_._369_._peg_._2437 and 1590_._369_._peg_._2642 and 1590_._369_._peg_._2651 and 1590_._369_._peg_._2652 and 1590_._369_._peg_._3127 and 1590_._369_._peg_._3128 and 1590_._369_._peg_._3131 and 1590_._369_._peg_._3132 and 1590_._369_._peg_._3134 and 1590_._369_._peg_._3249

147. ATP:guanidinoethyyl-methyl-phosphate phosphotransferase, EC 2.7.3.7
   ATP + Guanidinoethyl methyl phosphate <-> ADP + H+ + N'-Phosphoguanidinoethyl methyl phosphate  (cytosol)
   Genes: 1590_._369_._peg_._2286

148. ATP:D-ribose-5-phosphate 1-phosphotransferase, EC 2.7.1.18
   ATP + H+ + ribose-5-phosphate <-> ADP + Ribose 1,5-bisphosphate  (cytosol)
   Genes: 1590_._369_._peg_._2492

149. isopentadecanoyl-lipoteichoic acid synthesis (n=24), linked, glucose substituted, EC 2.4.1.52
   24 UDP-glucose + Isopentadecanoyllipoteichoic acid (n=24), linked, unsubstituted <-> 24 UDP + Isopentadecanoyllipoteichoic acid (n=24), linked, glucose substituted  (cytosol)
   Genes: 1590_._369_._peg_._1309 or 1590_._369_._peg_._1310 or 1590_._369_._peg_._1311 or 1590_._369_._peg_._2964

150. isohexadecanoyl-phosphatidate cytidylyltransferase, EC 2.7.7.41
   CTP + 1,2-diisohexadecanoyl-sn-glycerol 3-phosphate <-> PPi + H+ + CDP-1,2-diisohexadecanoylglycerol  (cytosol)
   Genes: 1590_._369_._peg_._995

151. rxn03463, EC 2.4.99.8
   CMP-N-acetylneuraminate + GT1a <-> CMP + H+ + GQ1  (cytosol)
   Genes: 1590_._369_._peg_._204

152. Lactose galactohydrolase, EC 3.2.1.108, 3.2.1.23
   H2O + LACT <-> D-Glucose + Galactose  (cytosol)
   Genes: 1590_._369_._peg_._1192 or 1590_._369_._peg_._1179 or 1590_._369_._peg_._1193 or 1590_._369_._peg_._1179

153. Maltodextrin glucosidase (maltopentaose)
   H2O + Maltopentaose <-> D-Glucose + Maltotetraose  (cytosol)
   Genes: 1590_._369_._peg_._108 or 1590_._369_._peg_._91 or 1590_._369_._peg_._94

154. Maltodextrin glucosidase (maltohexaose)
   H2O + Maltohexaose <-> D-Glucose + Maltopentaose  (cytosol)
   Genes: 1590_._369_._peg_._108 or 1590_._369_._peg_._91 or 1590_._369_._peg_._94

155. Maltodextrin glucosidase (maltotetraose)
   H2O + Maltotetraose <-> D-Glucose + Amylotriose  (cytosol)
   Genes: 1590_._369_._peg_._108 or 1590_._369_._peg_._91 or 1590_._369_._peg_._94

156. D-glucose aldose-ketose-isomerase, EC 5.3.1.5
   D-Glucose <-> D-Fructose  (cytosol)
   Genes: 1590_._369_._peg_._1693 or 1590_._369_._peg_._3069

157. ATP:D-fructose 6-phosphotransferase, EC 2.7.1.1, 2.7.1.4
   ATP + D-Fructose <-> ADP + H+ + D-fructose-6-phosphate  (cytosol)
   Genes: 1590_._369_._peg_._3079 or 1590_._369_._peg_._676 or 1590_._369_._peg_._98

158. ITP:D-fructose-6-phosphate 1-phosphotransferase, EC 2.7.1.11
   ITP + D-fructose-6-phosphate <-> H+ + IDP + D-fructose-1,6-bisphosphate  (cytosol)
   Genes: 1590_._369_._peg_._1293 or 1590_._369_._peg_._2304

159. UTP:D-fructose-6-phosphate 1-phosphotransferase, EC 2.7.1.11
   UTP + D-fructose-6-phosphate <-> UDP + H+ + D-fructose-1,6-bisphosphate  (cytosol)
   Genes: 1590_._369_._peg_._1293 or 1590_._369_._peg_._2304

160. ADP:D-fructose-6-phosphate 1-phosphotransferase, EC 2.7.1.146
   ADP + D-fructose-6-phosphate <-> AMP + 2 H+ + D-fructose-1,6-bisphosphate  (cytosol)
   Genes: 1590_._369_._peg_._2940 or 1590_._369_._peg_._3101

161. CTP:D-fructose-6-phosphate 1-phosphotransferase, EC 2.7.1.11
   CTP + D-fructose-6-phosphate <-> H+ + CDP + D-fructose-1,6-bisphosphate  (cytosol)
   Genes: 1590_._369_._peg_._1293 or 1590_._369_._peg_._2304

162. D-Mannitol-1-phosphate:NAD+ 5-oxidoreductase, EC 1.1.1.17
   NAD + D-mannitol-1-phosphate <-> NADH + H+ + D-fructose-6-phosphate  (cytosol)
   Genes: 1590_._369_._peg_._2224 or 1590_._369_._peg_._2224

163. D-mannose-6-phosphate aldose-ketose-isomerase, EC 5.3.1.8
   D-mannose-6-phosphate <-> D-fructose-6-phosphate  (cytosol)
   Genes: 1590_._369_._peg_._2495

164. D-glucose-6-phosphate aldose-ketose-isomerase, EC 5.3.1.9
   D-glucose-6-phosphate <-> D-fructose-6-phosphate  (cytosol)
   Genes: 1590_._369_._peg_._1693 or 1590_._369_._peg_._3069

165. Maltodextrin glucosidase (maltoheptaose)
   H2O + Maltoheptaose <-> D-Glucose + Maltohexaose  (cytosol)
   Genes: 1590_._369_._peg_._108 or 1590_._369_._peg_._91 or 1590_._369_._peg_._94

166. Gal-beta1->3GalNAc-beta1->4Gal-beta1->4Glc-beta1->1'Cer galactohydrolase, EC 3.2.1.23
   H2O + GA1 <-> Galactose + GA2  (cytosol)
   Genes: 1590_._369_._peg_._1179

167. ATP:nucleoside-phosphate phosphotransferase, EC 2.7.4.4
   ATP + Nucleoside phosphate <-> ADP + NDP  (cytosol)
   Genes: 1590_._369_._peg_._213

168. myristoyl-lipoteichoic acid synthesis (n=24), unlinked, D-alanine substituted
   24 ATP + 24 D-Alanine + Myristoyllipoteichoic acid (n=24), linked, unsubstituted -> 24 PPi + 24 AMP + 50 H+ + Myristoyllipoteichoic acid (n=24), linked, D-alanine substituted  (cytosol)
   Genes: 1590_._369_._peg_._965

169. L-Serine hydro-lyase (adding homocysteine), EC 4.2.1.22
   L-Serine + Homocysteine <-> H2O + Cystathionine  (cytosol)
   Genes: 1590_._369_._peg_._1896 or 1590_._369_._peg_._1896

170. CDP-diacylglycerol synthetase (n-C14:1), EC 2.7.7.41
   CTP + 1,2-ditetradec-7-enoyl-sn-glycerol 3-phosphate <-> PPi + H+ + CDP-1,2-ditetradec-7-enoylglycerol  (cytosol)
   Genes: 1590_._369_._peg_._995

171. NADH dehydrogenase (menaquinone-8 & 0 protons), EC 1.6.5.3
   NADH + H+ + Menaquinone 8 -> NAD + Menaquinol 8  (cytosol)
   Genes: 1590_._369_._peg_._1847

172. quinone reductase, EC 1.6.5.2, 1.6.5.3
   NADH + H+ + 2-Demethylmenaquinone 8 -> NAD + 2-Demethylmenaquinol 8  (cytosol)
   Genes: 1590_._369_._peg_._1847

173. rxn03185, EC 2.4.99.8
   CMP-N-acetylneuraminate + GD1a <-> CMP + H+ + GT1b  (cytosol)
   Genes: 1590_._369_._peg_._204

174. rxn02687, EC 1.1.1.379, 1.2.1.-
   NAD + (R)-Mandelate <-> NADH + H+ + Benzoylformate  (cytosol)
   Genes: 1590_._369_._peg_._2830

175. ATP:sedoheptulose 1-phosphotransferase, EC 2.7.1.3
   ATP + Volemulose <-> ADP + Sedoheptulose 1-phosphate  (cytosol)
   Genes: 1590_._369_._peg_._3002

176. reduced-riboflavin:NAD+ oxidoreductase, EC 1.5.1.30, 1.5.1.41
   NADH + 2 H+ + Riboflavin <-> NAD + Reduced riboflavin  (cytosol)
   Genes: 1590_._369_._peg_._201

177. 2-Acetolactate carboxy-lyase, EC 4.1.1.5
   H+ + ALCTT -> CO2 + ACTN  (cytosol)
   Genes: 1590_._369_._peg_._975

178. NAD kinase (dTTP), EC 2.7.1.23
   NAD + TTP <-> NADP + H+ + dTDP  (cytosol)
   Genes: 1590_._369_._peg_._1286

179. methionyl aminopeptidase
   H2O + gly-pro-L -> Glycine + L-Proline  (cytosol)
   Genes: 1590_._369_._peg_._1895 or 1590_._369_._peg_._197

180. isotetradecanoyl-phosphatidate cytidylyltransferase, EC 2.7.7.41
   CTP + 1,2-diisotetradecanoyl-sn-glycerol 3-phosphate <-> PPi + H+ + CDP-1,2-diisotetradecanoylglycerol  (cytosol)
   Genes: 1590_._369_._peg_._995

181. lactate oxidation, EC 1.1.2.3
   L-Lactate + Ubiquinone-8 -> Pyruvate + Ubiquinol-8  (cytosol)
   Genes: 1590_._369_._peg_._1381 or 1590_._369_._peg_._1646 or 1590_._369_._peg_._2334 or 1590_._369_._peg_._2676 or 1590_._369_._peg_._3070

182. 2-Acetolactate pyruvate-lyase (carboxylating), EC 2.2.1.6
   TPP + ALCTT <-> Pyruvate + 2-Hydroxyethyl-ThPP  (cytosol)
   Genes: 1590_._369_._peg_._2300

183. Biuret amidohydrolase, EC 3.5.1.84
   H2O + H+ + Biuret <-> CO2 + NH3 + Urea  (cytosol)
   Genes: 1590_._369_._peg_._1228 or 1590_._369_._peg_._2415

184. D-ribose aldose-ketose-isomerase, EC 5.3.1.20
   D-Ribose <-> D-Ribulose  (cytosol)
   Genes: 1590_._369_._peg_._251

185. isopentadecanoyl-lipoteichoic acid synthesis (n=24), unlinked, D-alanine substituted
   24 ATP + 24 D-Alanine + Isopentadecanoyllipoteichoic acid (n=24), linked, unsubstituted -> 24 PPi + 24 AMP + 48 H+ + Isopentadecanoyllipoteichoic acid (n=24), linked, D-alanine substituted  (cytosol)
   Genes: 1590_._369_._peg_._965

186. 14-methyl-trans-pentadec-2-enoyl-ACP:NAD+ oxidoreductase (A-specific), EC 1.3.1.0
   NADH + H+ + 14-methyl-trans-pentadec-2-enoyl-ACP -> NAD + 14-methyl-pentadecanoyl-ACP  (cytosol)
   Genes: 1590_._369_._peg_._274

187. Undecaprenyl-diphospho-N-acetylmuramoyl-(N-acetylglucosamine)-, EC 6.3.1.2
   ATP + NH3 + Undecaprenyl-diphospho-N-acetylmuramoyl-(N-acetylglucosamine)-L-alanyl-D-glutamyl-L-lysyl-D-alanyl-D-alanine -> ADP + Phosphate + H+ + Undecaprenyl-diphospho-N-acetylmuramoyl-(N-acetylglucosamine)-L-alanyl-D-glutaminyl-L-lysyl-D-alanyl-D-alanine  (cytosol)
   Genes: 1590_._369_._peg_._185

188. 10-methyl-trans-undec-2-enoyl-ACP:NAD+ oxidoreductase (A-specific), EC 1.3.1.0
   NADH + H+ + 10-methyl-trans-undec-2-enoyl-ACP -> NAD + 10-methyl-undecanoyl-ACP  (cytosol)
   Genes: 1590_._369_._peg_._274

189. 10-methyl-undecanoyl-ACP:malonyl-[acyl-carrier-protein] C-acyltransferase (decarboxylating), EC 2.3.1.0
   Malonyl-acyl-carrierprotein- + 10-methyl-undecanoyl-ACP -> CO2 + ACP + 12-methyl-3-oxo-tridecanoyl-ACP  (cytosol)
   Genes: (1590_._369_._peg_._2046 or 1590_._369_._peg_._264) and 1590_._369_._peg_._268

190. 6-methyl-trans-hept-2-enoyl-ACP:NAD+ oxidoreductase (A-specific), EC 1.3.1.0
   NADH + H+ + 6-methyl-trans-hept-2-enoyl-ACP -> NAD + 6-methyl-heptanoyl-ACP  (cytosol)
   Genes: 1590_._369_._peg_._274

191. 6-methyl-heptanoyl-ACP:malonyl-[acyl-carrier-protein] C-acyltransferase (decarboxylating), EC 2.3.1.0
   Malonyl-acyl-carrierprotein- + 6-methyl-heptanoyl-ACP -> CO2 + ACP + 8-methyl-3-oxo-nonanoyl-ACP  (cytosol)
   Genes: (1590_._369_._peg_._2046 or 1590_._369_._peg_._264) and 1590_._369_._peg_._268

192. guanylate kinase (GMP:dATP)
   H+ + dATP + GMP <-> GDP + dADP  (cytosol)
   Genes: 1590_._369_._peg_._213

193. rxn03282, EC 1.1.1.1
   NAD + 5beta-Cholestane-3alpha,7alpha,26-triol <-> NADH + H+ + 3alpha,7alpha-Dihydroxy-5beta-cholestan-26-al  (cytosol)
   Genes: 1590_._369_._peg_._1830 or 1590_._369_._peg_._1951 or 1590_._369_._peg_._259 or 1590_._369_._peg_._3103 or 1590_._369_._peg_._3309

194. Isomaltose 6-alpha-D-glucanohydrolase, EC 3.2.1.10
   H2O + Brachiose -> 2 D-Glucose  (cytosol)
   Genes: 1590_._369_._peg_._108 or 1590_._369_._peg_._91 or 1590_._369_._peg_._94

195. RNA transcription
   -> RNA transcription  (cytosol)
   Genes: 1590_._369_._peg_._1318 and 1590_._369_._peg_._1319 and 1590_._369_._peg_._1349 and 1590_._369_._peg_._231 and 1590_._369_._peg_._3125 and 1590_._369_._peg_._3157 and 1590_._369_._peg_._3158 and 1590_._369_._peg_._934 and 1590_._369_._peg_._988

196. farnesyl-diphosphate:farnesyl-diphosphate farnesyltransferase (4,4'-diapophytoene forming), EC 2.5.1.96
   2 PPi + 2 H+ + Dehydrosqualene -> 2 Farnesyldiphosphate  (cytosol)
   Genes: 1590_._369_._peg_._2065

197. N-Methylhexanamide amidohydrolase, EC 3.5.1.39
   H2O + N-Methylhexanamide <-> Methanamine + Hexanoate  (cytosol)
   Genes: 1590_._369_._peg_._2898

198. CDP-diacylglycerol synthetase (n-C12:0), EC 2.7.7.41
   CTP + 1,2-didodecanoyl-sn-glycerol 3-phosphate <-> PPi + H+ + CDP-1,2-didodecanoylglycerol  (cytosol)
   Genes: 1590_._369_._peg_._995

199. alpha-D-Hexose 1-phosphate 1,6-phosphomutase, EC 5.4.2.2
   alpha-D-Hexose 1-phosphate <-> alpha-D-Hexose 6-phosphate  (cytosol)
   Genes: 1590_._369_._peg_._3152 or 1590_._369_._peg_._3179

200. aldehyde dehydrogenase (aminoacetaldehyde, NAD)
   H2O + NAD + Aminoacetaldehyde -> NADH + Glycine + 2 H+  (cytosol)
   Genes: 1590_._369_._peg_._3165

201. Acetyl-CoA:maltose O-acetyltransferase, EC 2.3.1.79
   Acetyl-CoA + Maltose -> CoA + Acetyl-maltose  (cytosol)
   Genes: 1590_._369_._peg_._839

202. isotetradecanoyl-lipoteichoic acid synthesis (n=24), unlinked, D-alanine substituted
   24 ATP + 24 D-Alanine + Isotetradecanoyllipoteichoic acid (n=24), linked, unsubstituted -> 24 PPi + 24 AMP + 48 H+ + Isotetradecanoyllipoteichoic acid (n=24), linked, D-alanine substituted  (cytosol)
   Genes: 1590_._369_._peg_._965

203. aminopeptidase, EC 3.4.13.18
   H2O + Ala-Leu -> L-Alanine + L-Leucine  (cytosol)
   Genes: 1590_._369_._peg_._1895 or 1590_._369_._peg_._197

204. Secondary_alcohol:NAD+ oxidoreductase, EC 1.1.1.1
   NAD + Secondary alcohol <-> NADH + H+ + Ketone  (cytosol)
   Genes: 1590_._369_._peg_._1830 or 1590_._369_._peg_._1951 or 1590_._369_._peg_._259 or 1590_._369_._peg_._3103 or 1590_._369_._peg_._3309

205. myristoyl-lipoteichoic acid synthesis (n=24), linked, glucose substituted, EC 2.4.1.52
   24 UDP-glucose + Myristoyllipoteichoic acid (n=24), linked, unsubstituted <-> 24 UDP + Myristoyllipoteichoic acid (n=24), linked, glucose substituted  (cytosol)
   Genes: 1590_._369_._peg_._1309 or 1590_._369_._peg_._1310 or 1590_._369_._peg_._1311 or 1590_._369_._peg_._2964

206. Protein biosynthesis
   -> Protein biosynthesis  (cytosol)
   Genes: (1590_._369_._peg_._1280 or 1590_._369_._peg_._2357) and (1590_._369_._peg_._174 or 1590_._369_._peg_._2149) and (1590_._369_._peg_._2305 or 1590_._369_._peg_._63) and (1590_._369_._peg_._2600 or 1590_._369_._peg_._328) and 1590_._369_._peg_._1000 and 1590_._369_._peg_._1257 and 1590_._369_._peg_._126 and 1590_._369_._peg_._128 and 1590_._369_._peg_._129 and 1590_._369_._peg_._1305 and 1590_._369_._peg_._1321 and 1590_._369_._peg_._1322 and 1590_._369_._peg_._1324 and 1590_._369_._peg_._1325 and 1590_._369_._peg_._1326 and 1590_._369_._peg_._1327 and 1590_._369_._peg_._1328 and 1590_._369_._peg_._1329 and 1590_._369_._peg_._1330 and 1590_._369_._peg_._1331 and 1590_._369_._peg_._1332 and 1590_._369_._peg_._1333 and 1590_._369_._peg_._1334 and 1590_._369_._peg_._1335 and 1590_._369_._peg_._1336 and 1590_._369_._peg_._1337 and 1590_._369_._peg_._1338 and 1590_._369_._peg_._1339 and 1590_._369_._peg_._1340 and 1590_._369_._peg_._1341 and 1590_._369_._peg_._1342 and 1590_._369_._peg_._1343 and 1590_._369_._peg_._1347 and 1590_._369_._peg_._1348 and 1590_._369_._peg_._1350 and 1590_._369_._peg_._1362 and 1590_._369_._peg_._1363 and 1590_._369_._peg_._16 and 1590_._369_._peg_._1620 and 1590_._369_._peg_._1621 and 1590_._369_._peg_._163 and 1590_._369_._peg_._164 and 1590_._369_._peg_._1653 and 1590_._369_._peg_._1658 and 1590_._369_._peg_._1913 and 1590_._369_._peg_._194 and 1590_._369_._peg_._196 and 1590_._369_._peg_._2143 and 1590_._369_._peg_._2144 and 1590_._369_._peg_._2154 and 1590_._369_._peg_._2155 and 1590_._369_._peg_._217 and 1590_._369_._peg_._225 and 1590_._369_._peg_._236 and 1590_._369_._peg_._240 and 1590_._369_._peg_._2432 and 1590_._369_._peg_._2433 and 1590_._369_._peg_._2434 and 1590_._369_._peg_._2474 and 1590_._369_._peg_._2881 and 1590_._369_._peg_._2916 and 1590_._369_._peg_._3126 and 1590_._369_._peg_._3133 and 1590_._369_._peg_._3135 and 1590_._369_._peg_._3137 and 1590_._369_._peg_._35 and 1590_._369_._peg_._569 and 1590_._369_._peg_._71 and 1590_._369_._peg_._936 and 1590_._369_._peg_._937 and 1590_._369_._peg_._944 and 1590_._369_._peg_._951 and 1590_._369_._peg_._952

207. aldehyde dehydrogenase (glyoxylate, NAD)
   H2O + NAD + Glyoxalate <-> NADH + 2 H+ + Oxalate  (cytosol)
   Genes: 1590_._369_._peg_._3165

208. CDP-diacylglycerol synthetase (n-C16:1), EC 2.7.7.41
   CTP + 1,2-dihexadec-9-enoyl-sn-glycerol 3-phosphate <-> PPi + H+ + CDP-1,2-dihexadec-9-enoylglycerol  (cytosol)
   Genes: 1590_._369_._peg_._995

209. anteisopentadecanoyl-phosphatidate cytidylyltransferase, EC 2.7.7.41
   CTP + 1,2-dianteisopentadecanoyl-sn-glycerol 3-phosphate <-> PPi + H+ + CDP-1,2-dianteisopentadecanoylglycerol  (cytosol)
   Genes: 1590_._369_._peg_._995

210. palmitoyl-lipoteichoic acid synthesis (n=24), unlinked, D-alanine substituted
   24 ATP + 24 D-Alanine + Palmitoyllipoteichoic acid (n=24), linked, unsubstituted -> 24 PPi + 24 AMP + 48 H+ + Palmitoyllipoteichoic acid (n=24), linked, D-alanine substituted  (cytosol)
   Genes: 1590_._369_._peg_._965

211. isohexadecanoyl-lipoteichoic acid synthesis (n=24), unlinked, D-alanine substituted
   24 ATP + 24 D-Alanine + Isohexadecanoyllipoteichoic acid (n=24), linked, unsubstituted -> 24 PPi + 24 AMP + 48 H+ + Isohexadecanoyllipoteichoic acid (n=24), linked, D-alanine substituted  (cytosol)
   Genes: 1590_._369_._peg_._965

212. Maltodextrin glucosidase (dextrin)
   5 H2O + Dextrin -> 6 D-Glucose  (cytosol)
   Genes: 1590_._369_._peg_._108 or 1590_._369_._peg_._91 or 1590_._369_._peg_._94

213. anteisopentadecanoyl-lipoteichoic acid synthesis (n=24), linked, glucose substituted, EC 2.4.1.52
   24 UDP-glucose + Anteisopentadecanoyllipoteichoic acid (n=24), linked, unsubstituted <-> 24 UDP + Anteisopentadecanoyllipoteichoic acid (n=24), linked, glucose substituted  (cytosol)
   Genes: 1590_._369_._peg_._1309 or 1590_._369_._peg_._1310 or 1590_._369_._peg_._1311 or 1590_._369_._peg_._2964

214. UDPglucosamine 4-epimerase, EC 5.1.3.16
   UDP-glucosamine <-> UDP-galactosamine  (cytosol)
   Genes: 1590_._369_._peg_._1015 or 1590_._369_._peg_._1190 or 1590_._369_._peg_._1508 or 1590_._369_._peg_._1602

215. Arbutin 6-phosphate glucohydrolase, EC 3.2.1.86
   H2O + Arbutin-6P <-> D-glucose-6-phosphate + Quinol  (cytosol)
   Genes: 1590_._369_._peg_._1927 or 1590_._369_._peg_._22 or 1590_._369_._peg_._3232 or 1590_._369_._peg_._516 or 1590_._369_._peg_._517 or 1590_._369_._peg_._578 or 1590_._369_._peg_._810 or 1590_._369_._peg_._813 or 1590_._369_._peg_._814

216. trehalose 6-phosphate:phosphate b-D-glucosyltransferase, EC 2.4.1.216
   Phosphate + Trehalose 6-phosphate <-> D-glucose-6-phosphate + beta-D-Glucose 1-phosphate  (cytosol)
   Genes: 1590_._369_._peg_._3153

217. 6-phospho-beta-glucosidase
   H2O + Salicin-6P -> D-glucose-6-phosphate + Saligenin  (cytosol)
   Genes: 1590_._369_._peg_._1927 or 1590_._369_._peg_._22 or 1590_._369_._peg_._3232 or 1590_._369_._peg_._516 or 1590_._369_._peg_._517 or 1590_._369_._peg_._578 or 1590_._369_._peg_._810 or 1590_._369_._peg_._813 or 1590_._369_._peg_._814

218. citrate oxaloacetate-lyase (forming acetate from the pro-S carboxymethyl group of citrate), EC 4.1.3.6
   Citrate <-> Acetate + Oxaloacetate  (cytosol)
   Genes: 1590_._369_._peg_._2971 or 1590_._369_._peg_._2970 or 1590_._369_._peg_._2972

219. ATP:erythritol 4-phosphotransferase, EC 2.7.1.27
   ATP + Phycite <-> ADP + D-Erythritol 4-phosphate  (cytosol)
   Genes: 1590_._369_._peg_._2293 or 1590_._369_._peg_._2694

220. 3-Oxooctodecanoyl-ACP:malonyl-[acyl-carrier-protein] C-acyltransferase (decarboxylating), EC 2.3.1.0
   hexadecanoyl-acp + Malonyl-acyl-carrierprotein- -> CO2 + ACP + 3-Oxooctodecanoyl-ACP  (cytosol)
   Genes: (1590_._369_._peg_._2046 or 1590_._369_._peg_._264) and 1590_._369_._peg_._268

221. rxn04132
   H2O + 5-Hydroxyisourate -> CO2 + H+ + (R)-Allantoin  (cytosol)

222. L-Lactate dehydrogenase (menaquinone), EC 1.1.2.3
   L-Lactate + Menaquinone 8 -> Pyruvate + Menaquinol 8  (cytosol)
   Genes: 1590_._369_._peg_._1381 or 1590_._369_._peg_._1646 or 1590_._369_._peg_._2334 or 1590_._369_._peg_._2676 or 1590_._369_._peg_._3070

223. anteisopentadecanoyl-lipoteichoic acid synthesis (n=24), unlinked, D-alanine substituted
   24 ATP + 24 D-Alanine + Anteisopentadecanoyllipoteichoic acid (n=24), linked, unsubstituted -> 24 PPi + 24 AMP + 47 H+ + Anteisopentadecanoyllipoteichoic acid (n=24), linked, D-alanine substituted  (cytosol)
   Genes: 1590_._369_._peg_._965

224. Se-Adenosylselenohomocysteine hydrolase, EC 3.3.1.1
   H2O + Se-Adenosylselenohomocysteine <-> Adenosine + Selenohomocysteine  (cytosol)
   Genes: 1590_._369_._peg_._254

225. L-Serine hydro-lyase (adding homocysteine), EC 4.2.1.22
   L-Serine + Selenohomocysteine <-> H2O + Selenocystathionine  (cytosol)
   Genes: 1590_._369_._peg_._1896

226. ATP:protein-L-histidine N(pi)-phosphotransferase, EC 2.7.13.1
   ATP + Protein histidine <-> ADP + H+ + Protein N-pros-phosphohistidine  (cytosol)
   Genes: 1590_._369_._peg_._1850 or 1590_._369_._peg_._2243 or 1590_._369_._peg_._2948

227. isotetradecanoyl-lipoteichoic acid synthesis (n=24), linked, glucose substituted, EC 2.4.1.52
   24 UDP-glucose + Isotetradecanoyllipoteichoic acid (n=24), linked, unsubstituted <-> 24 UDP + Isotetradecanoyllipoteichoic acid (n=24), linked, glucose substituted  (cytosol)
   Genes: 1590_._369_._peg_._1309 or 1590_._369_._peg_._1310 or 1590_._369_._peg_._1311 or 1590_._369_._peg_._2964

228. CDP-diacylglycerol synthetase (n-C18:1), EC 2.7.7.41
   CTP + 1,2-dioctadec-11-enoyl-sn-glycerol 3-phosphate <-> PPi + H+ + CDP-1,2-dioctadec-11-enoylglycerol  (cytosol)
   Genes: 1590_._369_._peg_._995

229. rxn06750, EC 2.4.99.8
   CMP-N-acetylneuraminate + GM2 <-> CMP + H+ + GD2  (cytosol)
   Genes: 1590_._369_._peg_._204

230. CDP-diacylglycerol synthetase (n-C16:0), EC 2.7.7.41
   CTP + 1,2-dihexadecanoyl-sn-glycerol 3-phosphate <-> PPi + H+ + CDP-1,2-dihexadecanoylglycerol  (cytosol)
   Genes: 1590_._369_._peg_._995

231. PPTT, EC 2.5.1.-, 2.5.1.33
   Isopentenyldiphosphate + pendp -> PPi + H+ + all-trans-Hexaprenyl diphosphate  (cytosol)
   Genes: (1590_._369_._peg_._1351 or 1590_._369_._peg_._2444) or 1590_._369_._peg_._1352

232. trans-hexaprenyltranstransferase, EC 2.5.1.-, 2.5.1.30
   Isopentenyldiphosphate + all-trans-Hexaprenyl diphosphate -> PPi + H+ + all-trans-Heptaprenyl diphosphate  (cytosol)
   Genes: (1590_._369_._peg_._1351 or 1590_._369_._peg_._2444) and 1590_._369_._peg_._1352

233. rxn12008, EC 2.5.1.-
   Isopentenyldiphosphate + all-trans-Heptaprenyl diphosphate -> PPi + H+ + Farnesylfarnesylgeraniol  (cytosol)

234. 4-methyl-trans-pent-2-enoyl-ACP:NAD+ oxidoreductase (A-specific), EC 1.3.1.0
   NADH + H+ + 4-methyl-trans-pent-2-enoyl-ACP -> NAD + 4-methyl-pentanoyl-ACP  (cytosol)
   Genes: 1590_._369_._peg_._274

235. 4-methyl-pentanoyl-ACP:malonyl-[acyl-carrier-protein] C-acyltransferase (decarboxylating), EC 2.3.1.0
   Malonyl-acyl-carrierprotein- + 4-methyl-pentanoyl-ACP -> CO2 + ACP + 6-methyl-3-oxo-heptanoyl-ACP  (cytosol)
   Genes: (1590_._369_._peg_._2046 or 1590_._369_._peg_._264) and 1590_._369_._peg_._268

236. 12-methyl-trans-tridec-2-enoyl-ACP:NAD+ oxidoreductase (A-specific), EC 1.3.1.0
   NADH + H+ + 12-methyl-trans-tridec-2-enoyl-ACP -> NAD + 12-methyl-tridecanoyl-ACP  (cytosol)
   Genes: 1590_._369_._peg_._274

237. 12-methyl-tridecanoyl-ACP:malonyl-[acyl-carrier-protein] C-acyltransferase (decarboxylating), EC 2.3.1.0
   Malonyl-acyl-carrierprotein- + 12-methyl-tridecanoyl-ACP -> CO2 + ACP + 14-methyl-3-oxo-pentadecanoyl-ACP  (cytosol)
   Genes: (1590_._369_._peg_._2046 or 1590_._369_._peg_._264) and 1590_._369_._peg_._268

238. [Protein]-L-serine epimerase, EC 5.1.1.16
   Protein serine <-> [Protein]-D-serine  (cytosol)
   Genes: 1590_._369_._peg_._2924

239. ADP:D-ribose-5-phosphate adenylyltransferase, EC 2.7.7.35
   ADP + ribose-5-phosphate <-> Phosphate + ADPribose  (cytosol)
   Genes: 1590_._369_._peg_._1501 or 1590_._369_._peg_._3072

240. CMP-N-acetylneuraminate:alpha-N-acetylneuraminyl-2,3-beta-D-galactoside alpha-2,8-N-acetylneuraminyltransferase, EC 2.4.99.8
   CMP-N-acetylneuraminate + alpha-N-Acetylneuraminyl-2,3-beta-D-galactosyl-R <-> CMP + H+ + alpha-N-Acetylneuraminyl-2,8-alpha-N-acetylneuraminyl-2,3-beta-D- galactosyl-R  (cytosol)
   Genes: 1590_._369_._peg_._204

241. isohexadecanoyl-lipoteichoic acid synthesis (n=24), linked, glucose substituted, EC 2.4.1.52
   24 UDP-glucose + Isohexadecanoyllipoteichoic acid (n=24), linked, unsubstituted <-> 24 UDP + Isohexadecanoyllipoteichoic acid (n=24), linked, glucose substituted  (cytosol)
   Genes: 1590_._369_._peg_._1309 or 1590_._369_._peg_._1310 or 1590_._369_._peg_._1311 or 1590_._369_._peg_._2964

242. Lysolecithin 2,3-acylmutase, EC 5.4.1.1
   3-Lysolecithin <-> 2-Lysolecithin  (cytosol)
   Genes: 1590_._369_._peg_._2000

243. ADP:alpha-D-aldose-1-phosphate adenylyltransferase, EC 2.7.7.36
   ADP + beta-L-Aldose 1-phosphate <-> Phosphate + H+ + ADP-aldose  (cytosol)
   Genes: 1590_._369_._peg_._560

244. isopentadecanoyl-phosphatidate cytidylyltransferase, EC 2.7.7.41
   CTP + 1,2-diisopentadecanoyl-sn-glycerol 3-phosphate <-> PPi + H+ + CDP-1,2-diisopentadecanoylglycerol  (cytosol)
   Genes: 1590_._369_._peg_._995

245. Dihydrolipoamide:NAD+ oxidoreductase, EC 1.8.1.4
   NAD + Dihydrolipoamide <-> NADH + H+ + Lipoamide  (cytosol)
   Genes: 1590_._369_._peg_._1224

246. 6-phospho-beta-D-glucosyl-(1->4)-D-glucose 6-phosphoglucohydrolase, EC 3.2.1.86
   H2O + cellobiose 6-phoshate -> D-Glucose + D-glucose-6-phosphate  (cytosol)
   Genes: (1590_._369_._peg_._1927 or 1590_._369_._peg_._22 or 1590_._369_._peg_._3232 or 1590_._369_._peg_._516 or 1590_._369_._peg_._517 or 1590_._369_._peg_._578 or 1590_._369_._peg_._810 or 1590_._369_._peg_._813 or 1590_._369_._peg_._814) or (1590_._369_._peg_._1927 or 1590_._369_._peg_._22 or 1590_._369_._peg_._3232 or 1590_._369_._peg_._516 or 1590_._369_._peg_._517 or 1590_._369_._peg_._578 or 1590_._369_._peg_._810 or 1590_._369_._peg_._813 or 1590_._369_._peg_._814)

247. 8-methyl-trans-non-2-enoyl-ACP:NAD+ oxidoreductase (A-specific), EC 1.3.1.0
   NADH + H+ + 8-methyl-trans-non-2-enoyl-ACP -> NAD + 8-methyl-nonanoyl-ACP  (cytosol)
   Genes: 1590_._369_._peg_._274

248. 8-methyl-nonanoyl-ACP:malonyl-[acyl-carrier-protein] C-acyltransferase (decarboxylating), EC 2.3.1.0
   Malonyl-acyl-carrierprotein- + 8-methyl-nonanoyl-ACP -> CO2 + ACP + 10-methyl-3-oxo-undecanoyl-ACP  (cytosol)
   Genes: (1590_._369_._peg_._2046 or 1590_._369_._peg_._264) and 1590_._369_._peg_._268

249. Undecaprenyl-diphospho-N-acetylmuramoyl-(N-acetylglucosamine)-, EC 6.3.1.2
   ATP + NH3 + Undecaprenyl-diphospho-N-acetylmuramoyl--N-acetylglucosamine-L-ala-D-glu-meso-2-6-diaminopimeloyl-D-ala-D-ala -> ADP + Phosphate + H+ + Undecaprenyl-diphospho-N-acetylmuramoyl-(N-acetylglucosamine)-L-alanyl-D-glutaminyl-meso-2,6-diaminopimeloyl-D-alanyl-D-alanine  (cytosol)
   Genes: 1590_._369_._peg_._185

250. adenylate kinase (Inorganic triphosphate)
   AMP + Triphosphate <-> ADP + PPi  (cytosol)
   Genes: 1590_._369_._peg_._1345

251. rxn04133
   H2O + 5-Hydroxyisourate -> CO2 + H+ + Allantoin  (cytosol)

252. Acetamide amidohydrolase, EC 3.5.1.4
   H2O + Acetamide -> NH3 + Acetate  (cytosol)
   Genes: 1590_._369_._peg_._15

253. hydrogen peroxide reductase (thioredoxin), EC 1.11.1.-
   H2O2 + trdrd -> 2 H2O + trdox  (cytosol)
   Genes: Thioredoxin or Thioredoxin or Thioredoxin

254. trans-Octodec-2-enoyl-ACP:NAD+ oxidoreductase (A-specific), EC 1.3.1.0
   NADH + H+ + trans-Octodec-2-enoyl-ACP -> NAD + Octodecanoyl-ACP  (cytosol)
   Genes: 1590_._369_._peg_._274

255. rxn06759, EC 2.4.99.8
   CMP-N-acetylneuraminate + GM1 <-> CMP + H+ + GD1b  (cytosol)
   Genes: 1590_._369_._peg_._204

256. CDP-diacylglycerol synthetase (n-C14:0), EC 2.7.7.41
   CTP + 1,2-ditetradecanoyl-sn-glycerol 3-phosphate <-> PPi + H+ + CDP-1,2-ditetradecanoylglycerol  (cytosol)
   Genes: 1590_._369_._peg_._995

257. 2-dehydropantoate formaldehyde-lyase (3-methyl-2-oxobutanoate-forming), EC 2.1.2.11, 4.1.2.12
   2-Dehydropantoate <-> Formaldehyde + 3-Methyl-2-oxobutanoate  (cytosol)
   Genes: 1590_._369_._peg_._464

258. formaldehyde:NAD+ oxidoreductase (mycothiol-formylating), EC 1.2.1.-, 1.2.1.66
   NAD + Formaldehyde + Mycothiol <-> NADH + H+ + S-Formylmycothiol  (cytosol)
   Genes: 1590_._369_._peg_._2830

259. rxn11584, EC 3.1.8.1
   H2O + Aryl dialkyl phosphate <-> H+ + Phenol + Dialkyl phosphate  (cytosol)
   Genes: 1590_._369_._peg_._1013

260. Lysophospholipase L2 (2-acylglycerophosphoethanolamine, n-C18:0), EC 3.1.1.5
   H+ + Glycerophosphoethanolamine + ocdca -> H2O + 2-Acyl-sn-glycero-3-phosphoethanolamine (n-C18:0)  (cytosol)

261. Phospholipase A1 (phosphatidylethanolamine, n-C18:0) (periplasm), EC 3.1.1.32
   H+ + ocdca + 2-Acyl-sn-glycero-3-phosphoethanolamine (n-C18:0) -> H2O + phosphatidylethanolamine dioctadecanoyl  (cytosol)

262. 2-octaprenylphenol hydroxylase
   O2 + 2 2-Octaprenylphenol -> 2 2-Octaprenyl-6-hydroxyphenol  (cytosol)

263. Lysophospholipase L2 (2-acylglycerophosphoglycerol, n-C18:0), EC 3.1.1.5
   H+ + ocdca + Glycerophosphoglycerol -> H2O + 2-Acyl-sn-glycero-3-phosphoglycerol octadecanoyl  (cytosol)

264. Phospholipase A1 (phosphatidylglycerol, n-C18:0) (periplasm), EC 3.1.1.32
   H+ + ocdca + 2-Acyl-sn-glycero-3-phosphoglycerol octadecanoyl -> H2O + Phosphatidylglycerol dioctadecanoyl  (cytosol)

265. stearoyl-cardiolipin synthase
   2 Phosphatidylglycerol dioctadecanoyl -> Glycerol + Stearoylcardiolipin (B. subtilis)  (cytosol)

266. TECA4S
   H2O + 30 UDP-glucose + 30 UDP-N-acetyl-D-galactosamine -> 30 UDP + 30 H+ + 30 UMP + tcam  (cytosol)

267. Adenosine 3',5'-bisphosphate 3'-phosphohydrolase, EC 3.1.3.7
   H2O + Adenosine 3-5-bisphosphate -> Phosphate + AMP  (cytosol)

268. CDP-glycerol:poly(glycerophosphate) glycerophosphotransferase, EC 2.7.8.12
   45 CDPglycerol + N-Acetyl-beta-D-mannosaminyl-1,4-N-acetyl-D- glucosaminyldiphosphoundecaprenol -> 45 CMP + 45 H+ + Prenol-45n teichoic acid  (cytosol)

269. Poly(glycerol-phosphate) alpha-glucosyltransferase, EC 2.4.1.52
   45 UDP-glucose + Prenol-45n teichoic acid <-> 45 UDP + Prenol-45n teichoic acid-glucose substituted  (cytosol)
   Genes: 1590_._369_._peg_._1309 or 1590_._369_._peg_._1310 or 1590_._369_._peg_._1311 or 1590_._369_._peg_._2964

270. D-alanine-poly(phosphoribitol) ligase, EC 6.1.1.13
   45 ATP + 45 D-Alanine + Prenol-45n teichoic acid -> 45 PPi + 45 AMP + 90 H+ + Prenol-45n teichoic acid-alanine substituted  (cytosol)
   Genes: 1590_._369_._peg_._965 and 1590_._369_._peg_._967 and 1590_._369_._peg_._968

271. 2-octaprenyl-6-methoxyphenol hydroxylase
   O2 + 2-Octaprenyl-6-methoxyphenol -> H2O + 2-Octaprenyl-6-methoxy-1,4-benzoquinone  (cytosol)

272. Methyltransferase, EC 2.1.1.-
   S-Adenosyl-L-methionine + Tetrahydropteroyltri-L-glutamate -> S-Adenosyl-homocysteine + H+ + 5-Methyltetrahydropteroyltri-L-glutamate  (cytosol)
   Genes: 1590_._369_._peg_._1454 or 1590_._369_._peg_._558

273. S-Adenosyl-L-methionine:unsaturated-phospholipid methyltransferase (methenylating), EC 2.1.1.16
   S-Adenosyl-L-methionine + Phospholipid olefinic fatty acid <-> S-Adenosyl-homocysteine + H+ + Phospholipid methylene fatty acid  (cytosol)
   Genes: 1590_._369_._peg_._1148

274. S-adenosylmethione:2-demthylmenaquinone methyltransferase (menaquinone 7)
   S-Adenosyl-homocysteine + H+ + Menaquinone 7 -> S-Adenosyl-L-methionine + 2dmmq7  (cytosol)

275. 1,4-dihydroxy-2-naphthoate octaprenyltransferase
   NADH + CO2 + PPi + H+ + 2dmmq7 -> NAD + 1-4-Dihydroxy-2-naphthoate + all-trans-Heptaprenyl diphosphate  (cytosol)

276. ADP:alpha-D-aldose-1-phosphate adenylyltransferase, EC 2.7.7.36
   ADP + Glucose-1-phosphate <-> Phosphate + ADPglucose  (cytosol)
   Genes: 1590_._369_._peg_._560

277. glycogen synthase (ADPGlc), EC 2.4.1.21
   ADPglucose + glycogen(n-1) <-> ADP + Glycogen  (cytosol)
   Genes: 1590_._369_._peg_._3147

278. 1,4-alpha-glucan-branching enzyme
   Phosphate + Glycogen <-> Glucose-1-phosphate + glycogen(n-1)  (cytosol)
   Genes: 1590_._369_._peg_._3148

279. biotin-carboxyl-carrier-protein:carbon-dioxide ligase (ADP-forming), EC 6.3.4.14
   ATP + H2CO3 + Holo-[carboxylase] <-> ADP + Phosphate + H+ + Carboxybiotin-carboxyl-carrier protein  (cytosol)
   Genes: (1590_._369_._peg_._2048 or 1590_._369_._peg_._271) and (1590_._369_._peg_._2276 or 1590_._369_._peg_._2665)

280. Acetyl-CoA:carbon-dioxide ligase (ADP-forming), EC 6.4.1.2
   Acetyl-CoA + Carboxybiotin-carboxyl-carrier protein -> Malonyl-CoA + Holo-[carboxylase]  (cytosol)
   Genes: (1590_._369_._peg_._2049 or 1590_._369_._peg_._272) and (1590_._369_._peg_._2050 or 1590_._369_._peg_._273)